sucrose degradation II (sucrose synthase) in an organism or community that the file does not name
Subsystem of filtered-Reactions.tbl (DriesClose/Validation-PaRMMoSaHN), a genome-scale metabolic model of an organism or community that the file does not name. It holds 10 reactions and 6 genes.

1. UTP:alpha-D-glucose-1-phosphate uridylyltransferase (rxn00213_c0), EC 2.7.7.64, 2.7.7.9
   UTP + Glucose-1-phosphate <-> PPi + UDP-glucose  (cytosol)
   Genes: HFBJIN_06170 or HFBJIN_08905 or HFBJIN_23445
   MetaNetX MNXR100022

2. alpha-D-Glucose 1-phosphate 1,6-phosphomutase (rxn00704_c0), EC 5.4.2.2, 2.7.5.1
   Glucose-1-phosphate <-> D-glucose-6-phosphate  (cytosol)
   Genes: HFBJIN_01245
   KEGG R08639; MetaNetX MNXR102548

3. D-glucose-6-phosphate aldose-ketose-isomerase (rxn00558_c0), EC 5.3.1.9
   D-glucose-6-phosphate <-> D-fructose-6-phosphate  (cytosol)
   Genes: HFBJIN_01820
   KEGG R00771; MetaNetX MNXR106678

4. beta-D-Glucose 6-phosphate ketol-isomerase (rxn02380_c0), EC 5.3.1.9
   beta-D-Glucose 6-phosphate <-> D-fructose-6-phosphate  (cytosol)
   Genes: HFBJIN_01820

5. alpha-D-Glucose 6-phosphate ketol-isomerase (rxn01977_c0), EC 5.3.1.9
   D-glucose-6-phosphate <-> beta-D-Glucose 6-phosphate  (cytosol)
   Genes: HFBJIN_01820

6. alpha-D-glucose 1,6-phosphomutase (rxn12204_c0), EC 5.4.2.2, 2.7.5.1
   Glucose-1-phosphate <-> beta-D-Glucose 6-phosphate  (cytosol)
   Genes: HFBJIN_01245

7. D-Ribose 1,5-phosphomutase (rxn00778_c0), EC 5.4.2.7, 2.7.5.6
   Ribose 1-phosphate <-> ribose-5-phosphate  (cytosol)
   Genes: HFBJIN_01245 or HFBJIN_16230
   MetaNetX MNXR106810

8. alpha-D-Hexose 1-phosphate 1,6-phosphomutase (rxn02379_c0), EC 5.4.2.2, 2.7.5.1
   alpha-D-Hexose 1-phosphate <-> alpha-D-Hexose 6-phosphate  (cytosol)
   Genes: HFBJIN_01245
   KEGG R03319; MetaNetX MNXR108091

9. D-Ribose 1,5-phosphomutase (rxn15115_c0), EC 5.4.2.7, 2.7.5.6
   Ribose 1-phosphate <-> alpha-D-Ribose 5-phosphate  (cytosol)
   Genes: HFBJIN_01245 or HFBJIN_16230

10. alpha-D-Glucose 6-phosphate ketol-isomerase (rxn15364_c0), EC 5.3.1.9
   6-O-phosphonato-alpha-D-glucopyranose <-> 6-O-phosphonato-beta-D-fructofuranose  (cytosol)
   Genes: HFBJIN_01820

Genes: HFBJIN_06170, HFBJIN_08905, HFBJIN_23445, HFBJIN_01820, HFBJIN_01245, HFBJIN_16230